One subsystem of EMBL GEMs Achromobacter xylosoxidans NCTC10807, a genome-scale metabolic model of Achromobacter xylosoxidans NCTC10807: 20 reactions and 16 genes.
The model file names no subsystems; reactions are grouped by the subsystem or pathway that their identifiers have in BiGG, VMH, KEGG or MetaCyc, so a group may be only a fragment of its pathway.

reaction | equation | compartment | EC | gene rule | PMID
Adenosylhomocysteinase | S-Adenosyl-L-homocysteine + H2O <=> Adenosine + L-Homocysteine | cytosol | 3.3.1.1 | ahcY | -
Cystathionine beta synthase | L-Homocysteine + L-Serine => L-Cystathionine + H2O | cytosol | 4.2.1.22 | WP_024067944.1 | -
Cystathionine g lyase | L-Cystathionine + H2O => 2-Oxobutanoate + L-Cysteine + Ammonium | cytosol | 4.4.1.1 | WP_081247870.1 | -
Metb1 | L-Cysteine + O Acetyl L homoserine => Acetate + L-Cystathionine + H+ | cytosol | 2.5.1.48 | WP_081247870.1 | -
Cystathionine b-lyase | L-Cystathionine + H2O => L-Homocysteine + Ammonium + Pyruvate | cytosol | 4.4.1.8 | WP_024070799.1 or WP_081247870.1 | -
Homocysteine Methyltransferase | L-Homocysteine + S-Methyl-L-methionine => H+ + 2 L-Methionine | cytosol | 2.1.1.10 | - | -
Methionine adenosyltransferase | ATP + H2O + L-Methionine => S-Adenosyl-L-methionine + Phosphate + Diphosphate | cytosol | 2.5.1.6 | metK | -
Methionine g lyase | H2O + L-Methionine => 2-Oxobutanoate + Ammonium + Methanethiol | cytosol | 4.4.1.11 | WP_024069614.1 or WP_081247870.1 | -
Methionine oxidation (spontaneous) | Hydrogen peroxide + L-Methionine => H2O + L-Methionine Sulfoxide | cytosol | - | none (spontaneous) | -
L-methionine-S-oxide reductase | L-Methionine Sulfoxide + Reduced thioredoxin => H2O + L-Methionine + Oxidized thioredoxin | cytosol | 1.8.4.14 | msrA or msrA or (trxA and msrA) or (msrA and WP_024068720.1) | -
Methionine oxidation 2 (spontaneous) | Hydrogen peroxide + L-Methionine => H2O + L-methionine-R-sulfoxide | cytosol | - | none (spontaneous) | -
L-methionine-R-sulfoxide reductase | L-methionine-R-sulfoxide + Reduced thioredoxin => H2O + L-Methionine + Oxidized thioredoxin | cytosol | 1.8.4.14 | msrB or msrA or (trxA and msrB) or (msrB and WP_024068720.1) | -
Methionine synthase | 5-Methyltetrahydrofolate + L-Homocysteine => H+ + L-Methionine + 5,6,7,8-Tetrahydrofolate | cytosol | 2.1.1.13 | metE or WP_058207552.1 | -
METS | 5-Methyltetrahydrofolate + L-Homocysteine => L-Methionine + 5,6,7,8-Tetrahydrofolate | cytosol | 2.1.1.13 | metE or WP_058207552.1 | -
O-succinylhomoserine lyase (L-cysteine) | L-Cysteine + O-Succinyl-L-homoserine => L-Cystathionine + H+ + Succinate | cytosol | 2.5.1.48 | WP_081247870.1 | -
Homoserine O trans acetylase | Acetyl-CoA + L-Homoserine <=> CoA + O Acetyl L homoserine | cytosol | 2.3.1.31 | metW and metX | -
O acetylhomoserine  thiol  lyase | Hydrogen sulfide + O Acetyl L homoserine => Acetate + H+ + L-Homocysteine | cytosol | 2.5.1.49 | I6I48_RS14550 or WP_024068964.1 or WP_081247870.1 | -
Homoserine O-succinyltransferase | L-Homoserine + Succinyl-CoA => CoA + O-Succinyl-L-homoserine | cytosol | 2.3.1.46 | - | -
O-succinylhomoserine lyase (H2S) | Hydrogen sulfide + O-Succinyl-L-homoserine => H+ + L-Homocysteine + Succinate | cytosol | 2.5.1.48 | WP_081247870.1 | -
O succinylhomoserine lyase  elimination   reversible | H2O + O-Succinyl-L-homoserine => 2-Oxobutanoate + H+ + Ammonium + Succinate | cytosol | 4.2.99.9 | WP_081247870.1 | -

Subsystem: Methionine Metabolism